A KEGG organism pathway
Organism: Flavobacteriaceae bacterium 3519-10 (Prokaryotes > Bacteria > Bacteroidota > unclassified Flavobacteriaceae)
Genes are placed on KEGG's reference pathway by orthology. The organism may not use every step.

Genes:
- FIC_00280: DNA-directed RNA polymerase beta subunit [K03043; EC 2.7.7.6]
- FIC_00281: DNA-directed RNA polymerase beta' subunit [K03046; EC 2.7.7.6]
- FIC_01995: DNA-directed RNA polymerase alpha subunit [K03040; EC 2.7.7.6]

The pathway described above: RNA polymerase - Flavobacteriaceae bacterium 3519-10
KEGG pathway fba03020
Class: Genetic Information Processing > Transcription
